Propanoate metabolism in Burkholderia cepacia
Subsystem of 292.0 (lanl/friendlyNets), a genome-scale metabolic model of Burkholderia cepacia. It holds 8 reactions and 17 genes.
The model file names no subsystems; reactions are grouped by the subsystem or pathway that their identifiers have in BiGG, VMH, KEGG or MetaCyc, so a group may be only a fragment of its pathway.

reaction | equation | compartment | EC | gene rule | PMID
rxn00289_c0: (2S,3R)-3-hydroxybutane-1,2,3-tricarboxylate pyruvate-lyase (succinate-forming) | Methylisocitrate <=> Pyruvate + Succinate | cytosol | 4.1.3.30 | WP_048023832.1 | -
rxn00748_c0: glycerone-phosphate phosphate-lyase (methylglyoxal-forming) | Glycerone-phosphate => Phosphate + 2-Oxopropanal | cytosol | 4.2.3.3 | WP_042976092.1 | -
rxn00675_c0: Propionyladenylate:CoA propionyltransferase | Propionyladenylate + CoA => AMP + H+ + Propionyl-CoA | cytosol | 6.2.1.1, 6.2.1.17 | WP_069253941.1 or WP_069253367.1 or WP_155771178.1 or WP_069254850.1 or WP_069255211.1 | -
rxn00679_c0: propanoyl-CoA:oxaloacetate C-propanoyltransferase (thioester-hydrolysing, 1-carboxyethyl-forming) | H2O + Oxaloacetate + Propionyl-CoA => 2-Methylcitrate + CoA + H+ | cytosol | 2.3.3.5, 4.1.3.31 | WP_069254747.1 or WP_043181158.1 | -
rxn03060_c0: 2-Hydroxybutane-1,2,3-tricarboxylate hydro-lyase | 2-Methylcitrate <=> cis-2-Methylaconitate + H2O | cytosol | 4.2.1.79 | WP_021158699.1 | -
rxn03061_c0: (2S,3R)-3-Hydroxybutane-1,2,3-tricarboxylate hydro-lyase | Methylisocitrate <=> H2O + cis-2-Methylaconitate | cytosol | 4.2.1.99 | WP_059621906.1 | -
rxn00670_c0: propanoyl-CoA:phosphate propanoyltransferase | Phosphate + Propionyl-CoA <=> Propionyl phosphate + CoA | cytosol | 2.3.1.-, 2.3.1.222, 2.3.1.8 | WP_069254185.1 or WP_069254384.1 | -
rxn01710_c0: Propane-1,3-diol:NAD+ 1-oxidoreductase | Propanal + NADH + H+ <=> Optal + NAD | cytosol | 1.1.1.1, 1.1.1.202 | WP_021161657.1 or WP_027788861.1 or WP_048024611.1 or WP_021157509.1 | -

Genes: WP_069254747.1, WP_043181158.1, WP_048023832.1, WP_042976092.1, WP_069254185.1, WP_069254384.1, WP_069253941.1, WP_069253367.1, WP_155771178.1, WP_069254850.1, WP_069255211.1, WP_021158699.1, WP_059621906.1, WP_021161657.1, WP_027788861.1, WP_048024611.1, WP_021157509.1